Path2Models BMID000000142592: Tetracycline biosynthesis
Organism: Leuconostoc carnosum (strain JB16)
1 reaction and 4 genes.
The model assigns no subsystems; reactions are grouped by the KEGG pathway of their KEGG reaction, so a group may be only a fragment of its pathway. Arrows are two-way because the pipeline did not curate directions.

1. Acetyl-CoA:carbon-dioxide ligase (ADP-forming), EC 6.4.1.2
   H(+) + malonyl-CoA(5-) + ADP + phosphate ⇌ acetyl-CoA(4-) + ATP + bicarbonate  (intracellular)
   Genes: C270_06435 or C270_06440 or C270_06445 or C270_06455